A KEGG organism pathway
Organism: Shewanella putrefaciens 200 (Prokaryotes > Bacteria > other Gammaproteobacteria > Shewanella)
Derived from the reference map by orthology, which does not show that the pathway is active here.

## Genes
Sput200_1850: transcription-repair coupling factor [K03723; EC 5.6.2.4]
Sput200_2523: GTPase EngC [K03701]
Sput200_0569: excinuclease ABC, A subunit [K03701]
Sput200_2140: excinuclease ABC, B subunit [K03702]
Sput200_1659: excinuclease ABC, C subunit [K03703]
Sput200_0759: UvrD/REP helicase [K03657; EC 5.6.2.4]
Sput200_3502: DNA helicase II [K03657; EC 5.6.2.4]
Sput200_0045: DNA polymerase I [K02335; EC 2.7.7.7]
Sput200_2389: DNA ligase, NAD-dependent [K01972; EC 6.5.1.2]
Sput200_3633: ERCC4 domain protein [K10848; EC 3.1.-.-]

Name of this pathway: Nucleotide excision repair - Shewanella putrefaciens 200
KEGG pathway shp03420
Class: Genetic Information Processing > Replication and repair
